One subsystem of bg11-EX_photon_e:5.41-1_b_sunrise_30Context_Model (extrevaro/e-merlin), a genome-scale metabolic model of an organism or community that the file does not name: 19 reactions and 21 genes.
The model file names no subsystems; reactions are grouped by the subsystem or pathway that their identifiers have in BiGG, VMH, KEGG or MetaCyc, so a group may be only a fragment of its pathway.

1. Amidase, EC 3.5.1.4
   H2O + Indole 3 acetamide C10H10N2O -> Ammonium + Indole 3 acetate C10H8NO2  (cytosol)
   Genes: SGL_RS15160

2. Amidase, EC 3.5.1.11, 3.5.1.4
   H2O + 2 Phenylacetamide C8H9NO -> Ammonium + Phenylacetic acid  (cytosol)
   Genes: SGL_RS15160

3. 3-deoxy-D-arabino-heptulosonate 7-phosphate synthetase, EC 2.5.1.54
   H2O + D-Erythrose 4-phosphate + Phosphoenolpyruvate -> Phosphate + 2-Dehydro-3-deoxy-D-arabino-heptonate 7-phosphate  (cytosol)
   Genes: SGL_RS03435

4. 3-dehydroquinate synthase, EC 4.2.3.4
   2-Dehydro-3-deoxy-D-arabino-heptonate 7-phosphate -> Phosphate + 3-Dehydroquinate  (cytosol)
   Genes: SGL_RS09600

5. 3-dehydroquinate dehydratase, irreversible, EC 4.2.1.10
   3-Dehydroquinate -> H2O + 3-Dehydroshikimate  (cytosol)
   Genes: SGL_RS06095

6. Shikimate dehydrogenase, EC 1.1.1.25, 1.1.1.282
   H+ + Nicotinamide adenine dinucleotide phosphate - reduced + 3-Dehydroshikimate -> Nicotinamide adenine dinucleotide phosphate + Shikimate  (cytosol)
   Genes: SGL_RS17415

7. Shikimate kinase, EC 2.7.1.71
   ATP C10H12N5O13P3 + Shikimate -> ADP C10H12N5O10P2 + H+ + Shikimate 5-phosphate  (cytosol)
   Genes: SGL_RS03075

8. 3-phosphoshikimate 1-carboxyvinyltransferase, EC 2.5.1.19
   Phosphoenolpyruvate + Shikimate 5-phosphate -> Phosphate + 5-O-(1-Carboxyvinyl)-3-phosphoshikimate  (cytosol)
   Genes: SGL_RS11755

9. Chorismate synthase, EC 4.2.3.5
   5-O-(1-Carboxyvinyl)-3-phosphoshikimate -> Phosphate + Chorismate  (cytosol)
   Genes: SGL_RS06190

10. Chorismate mutase, EC 5.4.99.5
   Chorismate -> Prephenate  (cytosol)
   Genes: SGL_RS15675

11. Prephenate dehydrogenase, EC 1.3.1.12
   Nicotinamide adenine dinucleotide + Prephenate -> Nicotinamide adenine dinucleotide - reduced + 3-(4-Hydroxyphenyl)pyruvate + CO2  (cytosol)
   Genes: SGL_RS09070

12. Tyrosine transaminase, EC 2.6.1.1, 2.6.1.5, 2.6.1.57
   2-Oxoglutarate + L-Tyrosine <-> 3-(4-Hydroxyphenyl)pyruvate + L-Glutamate  (cytosol)
   Genes: SGL_RS08515 or SGL_RS13785 or SGL_RS16530

13. Phenylalanine transaminase, EC 2.6.1.1, 2.6.1.5, 2.6.1.57
   2-Oxoglutarate + L-Phenylalanine <-> L-Glutamate + Phenylpyruvate  (cytosol)
   Genes: SGL_RS08515 or SGL_RS13785 or SGL_RS16530

14. Prephenate dehydratase, EC 4.2.1.51, 4.2.1.91
   H+ + Prephenate -> H2O + CO2 + Phenylpyruvate  (cytosol)
   Genes: SGL_RS03135

15. Anthranilate synthase, EC 4.1.3.27
   L-Glutamine + Chorismate -> H+ + L-Glutamate + Pyruvate + Anthranilate  (cytosol)
   Genes: SGL_RS02440 and SGL_RS13880

16. Anthranilate phosphoribosyltransferase, EC 2.4.2.18
   5-Phospho-alpha-D-ribose 1-diphosphate + Anthranilate -> Diphosphate + N-(5-Phospho-D-ribosyl)anthranilate  (cytosol)
   Genes: SGL_RS07485

17. Phosphoribosylanthranilate isomerase (irreversible), EC 5.3.1.24
   N-(5-Phospho-D-ribosyl)anthranilate -> 1-(2-Carboxyphenylamino)-1-deoxy-D-ribulose 5-phosphate  (cytosol)
   Genes: SGL_RS12060

18. Indole-3-glycerol-phosphate synthase, EC 4.1.1.48
   H+ + 1-(2-Carboxyphenylamino)-1-deoxy-D-ribulose 5-phosphate -> H2O + CO2 + C'-(3-Indolyl)-glycerol 3-phosphate  (cytosol)
   Genes: SGL_RS16890

19. Tryptophan synthase (indoleglycerol phosphate), EC 4.2.1.20
   C'-(3-Indolyl)-glycerol 3-phosphate + L-Serine -> H2O + Glyceraldehyde 3-phosphate + L-Tryptophan  (cytosol)
   Genes: SGL_RS03395 and SGL_RS16740

Genes: SGL_RS15675, SGL_RS06190, SGL_RS15160, SGL_RS07485, SGL_RS02440, SGL_RS13880, SGL_RS03435, SGL_RS16890, SGL_RS09600, SGL_RS06095, SGL_RS17415, SGL_RS03075, SGL_RS03395, SGL_RS16740, SGL_RS09070, SGL_RS03135, SGL_RS12060, SGL_RS11755, SGL_RS08515, SGL_RS13785, SGL_RS16530

Subsystem: Tyrosine, Tryptophan, and Phenylalanine Metabolism